B22L (wtscott31/megasphaera-mjr8396c-gem): L-aspartate degradation II (aerobic)
Organism: an organism or community that the file does not name
4 reactions and 4 genes.

1. L-Glutamate:ammonia ligase (ADP-forming), EC 6.3.1.2
   ATP + L-Glutamate + NH3 → Phosphate + H+ + ADP + L-Glutamine  (cytosol)
   Genes: NZ_CP007443_1_1009 or NZ_CP007443_1_1192

2. L-Aspartate ammonia-lyase, EC 3.5.1.38, 3.5.1.2
   L-Aspartate → NH3 + Fumarate  (cytosol)
   Genes: NZ_CP007443_1_1194 or NZ_CP007443_1_45

3. glutamine synthetase, putative, EC 6.3.1.2
   ATP + NH3 + Undecaprenyl-diphospho-N-acetylmuramoyl-(N-acetylglucosamine)-L-alanyl-D-glutamyl-L-lysyl-D-alanyl-D-alanine → Phosphate + H+ + ADP + Undecaprenyl-diphospho-N-acetylmuramoyl-(N-acetylglucosamine)-L-alanyl-D-glutaminyl-L-lysyl-D-alanyl-D-alanine  (cytosol)
   Genes: NZ_CP007443_1_1009 or NZ_CP007443_1_1192

4. glutamine synthetase, putative, EC 6.3.1.2
   ATP + NH3 + Undecaprenyl-diphospho-N-acetylmuramoyl--N-acetylglucosamine-L-ala-D-glu-meso-2-6-diaminopimeloyl-D-ala-D-ala → Phosphate + H+ + ADP + Undecaprenyl-diphospho-N-acetylmuramoyl-(N-acetylglucosamine)-L-alanyl-D-glutaminyl-meso-2,6-diaminopimeloyl-D-alanyl-D-alanine  (cytosol)
   Genes: NZ_CP007443_1_1009 or NZ_CP007443_1_1192

Genes: NZ_CP007443_1_1009, NZ_CP007443_1_1192, NZ_CP007443_1_1194, NZ_CP007443_1_45